Cardiolipin Biosynthesis CL(i-13:0/22:0/24:0/a-25:0) (SMP0339783)

Organism: Mus musculus
Category: Metabolite Pathway / Metabolic

Summary:
Cardiolipin (CL) is an important component of the inner mitochondrial membrane where it constitutes about 20% of the total lipid composition. It is essential for the optimal function of numerous enzymes that are involved in mitochondrial energy metabolism (Wikipedia). Cardiolipin biosynthesis occurs mainly in the mitochondria, but there also exists an alternative synthesis route for CDP-diacylglycerol that takes place in the endoplasmic reticulum. This second route may supplement this pathway. All membrane-localized enzymes are coloured dark green in the image. First, dihydroxyacetone phosphate (or glycerone phosphate) from glycolysis is used by the cytosolic enzyme glycerol-3-phosphate dehydrogenase [NAD(+)] to synthesize sn-glycerol 3-phosphate. Second, the mitochondrial outer membrane enzyme glycerol-3-phosphate acyltransferase esterifies an acyl-group to the sn-1 position of sn-glycerol 3-phosphate to form 1-acyl-sn-glycerol 3-phosphate (lysophosphatidic acid or LPA). Third, the enzyme 1-acyl-sn-glycerol-3-phosphate acyltransferase converts LPA into phosphatidic acid (PA or 1,2-diacyl-sn-glycerol 3-phosphate) by esterifying an acyl-group to the sn-2 position of the glycerol backbone. PA is then transferred to the inner mitochondrial membrane to continue cardiolipin synthesis. Fourth, magnesium-dependent phosphatidate cytidylyltransferase catalyzes the conversion of PA into CDP-diacylglycerol. Fifth, CDP-diacylglycerol--glycerol-3-phosphate 3-phosphatidyltransferase synthesizes phosphatidylglycerophosphate (PGP). Sixth, phosphatidylglycerophosphatase and protein-tyrosine phosphatase dephosphorylates PGP to form phosphatidylglycerol (PG). Last, cardiolipin synthase catalyzes the synthesis of cardiolipin by transferring a phosphatidyl group from a second CDP-diacylglycerol to PG. It requires a divalent metal cation cofactor.

References:
PMID 3027100, PMID 3755721, PMID 3015943, PMID 1721057, PMID 16682971, PMID 16141072